One subsystem of L_lactis_3A (DriesClose/Validation-PaRMMoSaHN), a genome-scale metabolic model of an organism or community that the file does not name: 9 reactions and 8 genes.

1. pyruvate:pyruvate acetaldehydetransferase (decarboxylating), EC 2.2.1.6, 4.1.3.18
   H+ + 2 Pyruvate → CO2 + ALCTT  (cytosol)
   Genes: (EABAIN_06315 or EABAIN_06475 or EABAIN_11345) and EABAIN_06480

2. 2-Acetolactate carboxy-lyase, EC 4.1.1.5
   H+ + ALCTT → CO2 + ACTN  (cytosol)
   Genes: EABAIN_05925 or EABAIN_06495

3. 2-Acetolactate pyruvate-lyase (carboxylating), EC 2.2.1.6, 4.1.3.18
   ALCTT + TPP ⇌ Pyruvate + 2-Hydroxyethyl-ThPP  (cytosol)
   Genes: (EABAIN_06315 or EABAIN_06475 or EABAIN_11345) and EABAIN_06480

4. pyruvate:thiamin diphosphate acetaldehydetransferase (decarboxylating), EC 2.2.1.6, 4.1.3.18
   H+ + Pyruvate + TPP → CO2 + 2-Hydroxyethyl-ThPP  (cytosol)
   Genes: EABAIN_00235 and (EABAIN_00240 or EABAIN_06480) and (EABAIN_06315 or EABAIN_06475 or EABAIN_11345)

5. (S)-2-Aceto-2-hydroxybutanoate pyruvate-lyase (carboxylating), EC 2.2.1.6, 4.1.3.18
   2-Hydroxyethyl-ThPP + 2-Oxobutyrate ⇌ TPP + 2-Aceto-2-hydroxybutanoate  (cytosol)
   Genes: (EABAIN_06315 or EABAIN_06475 or EABAIN_11345) and EABAIN_06480

6. (S)-2-Acetolactate pyruvate-lyase (carboxylating), EC 2.2.1.6, 4.1.3.18
   TPP + (2S)-2-hydroxy-2-methyl-3-oxobutanoate ⇌ Pyruvate + 2-Hydroxyethyl-ThPP  (cytosol)
   Genes: (EABAIN_06315 or EABAIN_06475 or EABAIN_11345) and EABAIN_06480

7. pyruvate:2-oxobutanoate acetaldehydetransferase (decarboxylating), EC 2.2.1.6, 4.1.3.18
   H+ + Pyruvate + 2-Oxobutyrate → CO2 + 2-Aceto-2-hydroxybutanoate  (cytosol)
   Genes: (EABAIN_06315 or EABAIN_06475 or EABAIN_11345) and EABAIN_06480

8. pyruvate:pyruvate acetaldehydetransferase (decarboxylating), EC 2.2.1.6, 4.1.3.18
   H+ + 2 Pyruvate → CO2 + (2S)-2-hydroxy-2-methyl-3-oxobutanoate  (cytosol)
   Genes: (EABAIN_06315 or EABAIN_06475 or EABAIN_11345) and EABAIN_06480

9. (S)-2-Hydroxy-2-methyl-3-oxobutanoate carboxy-lyase, EC 4.1.1.5
   H+ + (2S)-2-hydroxy-2-methyl-3-oxobutanoate → CO2 + (-)-acetoin  (cytosol)
   Genes: EABAIN_05925 or EABAIN_06495

Genes: EABAIN_06315, EABAIN_06475, EABAIN_11345, EABAIN_06480, EABAIN_00235, EABAIN_00240, EABAIN_05925, EABAIN_06495

Subsystem: pyruvate fermentation to (R)-acetoin II